model_r8 (LabFisUFV/lista-GEM): RNA degradation
Organism: an organism or community that the file does not name
3 reactions and 2 genes.
The model file names no subsystems; reactions are grouped by the subsystem or pathway that their identifiers have in BiGG, VMH, KEGG or MetaCyc, so a group may be only a fragment of its pathway.

1. enolase (r_0366), EC 4.2.1.11
   2-phospho-D-glyceric acid <=> H2O + phosphoenolpyruvate  (cytoplasm)
   Genes: ODQ74427.1
   Note: Included by getModelFromHomology

2. phosphofructokinase (r_0886), EC 2.7.1.11
   ATP + D-fructose 6-phosphate => ADP + D-fructose 1,6-bisphosphate + H+  (cytoplasm)
   Genes: ODQ68926.1
   Note: Included by getModelFromHomology

3. phosphofructokinase (s7p) (r_0887), EC 2.7.1.11
   ATP + sedoheptulose 7-phosphate => ADP + H+ + sedoheptulose 1,7-bisphosphate  (cytoplasm)
   Genes: ODQ68926.1
   Note: Included by getModelFromHomology

Genes: ODQ74427.1, ODQ68926.1